Folate Metabolism in Klebsiella pneumoniae subsp. pneumoniae MGH 78578
Subsystem of Published model iYL1228, a genome-scale metabolic model of Klebsiella pneumoniae subsp. pneumoniae MGH 78578. It holds 7 reactions and 9 genes.
The model file names no subsystems; reactions are grouped by the subsystem or pathway that their identifiers have in BiGG, VMH, KEGG or MetaCyc, so a group may be only a fragment of its pathway.

reaction | equation | compartment | EC | gene rule | PMID
dihydroneopterin aldolase | Dihydroneopterin → 6-hydroxymethyl dihydropterin + Glycolaldehyde | cytoplasm | - | KPN_03462 | -
Glycolaldehyde dehydrogenase | Glycolaldehyde + H2O + NAD+ → Glycolate + 2 H+ + NADH | cytoplasm | 1.2.1.21 | KPN_01501 | -
formyltetrahydrofolate deformylase | 10-Formyltetrahydrofolate + H2O → Formate + H+ + 5,6,7,8-Tetrahydrofolate | cytoplasm | 3.5.1.10 | KPN_02206 | -
Glycine Cleavage System | Glycine + NAD+ + 5,6,7,8-Tetrahydrofolate → CO2 + 5,10-Methylenetetrahydrofolate + NADH + Ammonium | cytoplasm | 1.4.4.2, 1.8.1.4, 2.1.2.10 | KPN_03340 and KPN_00120 and KPN_03339 and KPN_03341 | -
methylenetetrahydrofolate dehydrogenase (NADP) | 5,10-Methylenetetrahydrofolate + NADP+ ⇌ 5,10-Methenyltetrahydrofolate + NADPH | cytoplasm | 1.5.1.5 | KPN_00484 | -
methenyltetrahydrofolate cyclohydrolase | H2O + 5,10-Methenyltetrahydrofolate ⇌ 10-Formyltetrahydrofolate + H+ | cytoplasm | 1.5.1.15, 3.5.4.9 | KPN_00484 | -
5,10-methylenetetrahydrofolate reductase (NADH) | 2 H+ + 5,10-Methylenetetrahydrofolate + NADH → 5-Methyltetrahydrofolate + NAD+ | cytoplasm | 1.5.1.20 | KPN_04239 | -

Genes: KPN_03462, KPN_02206, KPN_01501, KPN_03340, KPN_00120, KPN_03339, KPN_03341, KPN_00484, KPN_04239